adenosine ribonucleotides de novo biosynthesis in an organism or community that the file does not name
Subsystem of filtered-Reactions.tbl (DriesClose/Validation-PaRMMoSaHN), a genome-scale metabolic model of an organism or community that the file does not name. It holds 5 reactions and 2 genes.

reaction | equation | compartment | EC | gene rule | PMID
ATP:AMP phosphotransferase | H+ + ATP + AMP <=> 2 ADP | cytosol | 2.7.4.3 | KMAKEL_14685 | -
IMP:L-aspartate ligase (GDP-forming) | GTP + L-Aspartate + IMP => 2 H+ + Phosphate + GDP + Adenylosuccinate | cytosol | 6.3.4.4 | KMAKEL_15305 | -
N6-(1,2-dicarboxyethyl)AMP AMP-lyase (fumarate-forming) | Adenylosuccinate <=> AMP + Fumarate | cytosol | 4.3.2.2 | - | -
1-(5'-Phosphoribosyl)-5-amino-4-(N-succinocarboxamide)-imidazole AMP-lyase | SAICAR <=> H+ + Fumarate + AICAR | cytosol | 4.3.2.2 | - | -
ATP:dAMP phosphotransferase | H+ + ATP + dAMP <=> ADP + dADP | cytosol | 2.7.4.3 | KMAKEL_14685 | -

Genes: KMAKEL_14685, KMAKEL_15305